KBase model GCF_000185885.1: Lysine biosynthesis
Organism: Staphylococcus pseudintermedius HKU10-03
10 reactions and 9 genes.
The model file names no subsystems; reactions are grouped by the subsystem or pathway that their identifiers have in BiGG, VMH, KEGG or MetaCyc, so a group may be only a fragment of its pathway.

1. Acetyl-L,L-diaminopimelate aminotransferase (rxn03086_c0), EC 2.6.1.-
   2-Oxoglutarate + N-acetyl-LL-2,6-diaminopimelate ⇌ L-Glutamate + L-2-Acetamido-6-oxopimelate  (cytosol)
   Genes: SPSINT_RS03825

2. N-Succinyl-L-2,6-diaminoheptanedioate:2-oxoglutarate amino-transferase (rxn03087_c0), EC 2.6.1.17
   2-Oxoglutarate + N-Succinyl-L-2,6-diaminopimelate ⇌ L-Glutamate + N-Succinyl-L-2-amino-6-oxopimelate  (cytosol)
   Genes: SPSINT_RS09805

3. Acetyl-CoA:L-2,3,4,5-tetrahydrodipicolinate N2-acetyltransferase (rxn03030_c0), EC 2.3.1.89
   H2O + Acetyl-CoA + tetrahydrodipicolinate ⇌ CoA + L-2-Acetamido-6-oxopimelate  (cytosol)
   Genes: SPSINT_RS05615

4. N6-Acetyl-LL-2,6-diaminoheptanedioate amidohydrolase (rxn01972_c0), EC 3.5.1.47
   H2O + N-acetyl-LL-2,6-diaminopimelate ⇌ Acetate + LL-2,6-Diaminopimelate  (cytosol)
   Genes: SPSINT_RS10145 and SPSINT_RS05620

5. LL-2,6-Diaminoheptanedioate 2-epimerase (rxn01974_c0), EC 5.1.1.7
   LL-2,6-Diaminopimelate ⇌ meso-2,6-Diaminopimelate  (cytosol)
   Genes: SPSINT_RS05625 or SPSINT_RS00370

6. meso-2,6-diaminoheptanedioate carboxy-lyase (L-lysine-forming) (rxn00313_c0), EC 4.1.1.20
   H+ + meso-2,6-Diaminopimelate → CO2 + L-Lysine  (cytosol)
   Genes: SPSINT_RS01795 and SPSINT_RS05630

7. UDP-N-acetylmuramoyl-L-alanyl-D-glutamate:(L)-meso-2,6-diaminoheptanedioate gamma-ligase (ADP-forming) (rxn02011_c0), EC 6.3.2.13
   ATP + meso-2,6-Diaminopimelate + UDP-N-acetylmuramoyl-L-alanyl-D-glutamate → ADP + Phosphate + H+ + UDP-N-acetylmuramoyl-L-alanyl-D-gamma-glutamyl-meso-2-6-diaminopimelate  (cytosol)

8. UDP-N-acetylmuramoyl-L-alanyl-D-glutamyl-meso-2,6-diaminoheptanedioate:D-alanyl-D-alanine ligase(ADP-forming) (rxn03164_c0), EC 6.3.2.10, 6.3.2.15
   ATP + Ala-Ala + UDP-N-acetylmuramoyl-L-alanyl-D-gamma-glutamyl-meso-2-6-diaminopimelate → ADP + Phosphate + H+ + UDP-N-acetylmuramoyl-L-alanyl-D-glutamyl-6-carboxy-L-lysyl-D-alanyl- D-alanine  (cytosol)

9. rxn03012 (rxn03012_c0), EC 3.5.99.-
   L-2-Amino-6-oxopimelate → H2O + H+ + tetrahydrodipicolinate  (cytosol)

10. 2,3,4,5-Tetrahydrodipicolinate:NADP+ oxidoreductase (rxn02929_c0), EC 1.3.1.26
   NADPH + H+ + Dihydrodipicolinate → NADP + tetrahydrodipicolinate  (cytosol)